Pathway: Terpenoid backbone biosynthesis - Streptococcus pyogenes A20 (serotype M1)
KEGG pathway spya00900
Organism: Streptococcus pyogenes A20 (serotype M1) (Prokaryotes > Bacteria > Bacilli > Streptococcus)
Derived from the reference map by orthology, which does not show that the pathway is active here.
Class: Metabolism > Metabolism of terpenoids and polyketides

Terpenoids, also known as isoprenoids, are a large class of natural products consisting of isoprene (C5) units. There are two biosynthetic pathways, the mevalonate pathway and the non-mevalonate pathway or the MEP/DOXP pathway, for the terpenoid building blocks: isopentenyl diphosphate (IPP) and dimethylallyl diphosphate (DMAPP). The action of prenyltransferases then generates higher-order building blocks: geranyl diphosphate (GPP), farsenyl diphosphate (FPP), and geranylgeranyl diphosphate (GGPP), which are the precursors of monoterpenoids (C10), sesquiterpenoids (C15), and diterpenoids (C20), respectively. Condensation of these building blocks gives rise to the precursors of sterols (C30) and carotenoids (C40). The MEP/DOXP pathway is absent in higher animals and fungi, but in green plants the MEP/DOXP and mevalonate pathways co-exist in separate cellular compartments. The MEP/DOXP pathway, operating in the plastids, is responsible for the formation of essential oil monoterpenes and linalyl acetate, some sesquiterpenes, diterpenes, and carotenoids and phytol. The mevalonate pathway, operating in the cytosol, gives rise to triterpenes, sterols, and most sesquiterpenes.

C10-C20 isoprenoid biosynthesis, bacteria (module M00364, complete in this genome)
(1) Dimethylallyl diphosphate + Isopentenyl diphosphate => Geranyl diphosphate. Dimethylallyl diphosphate + Isopentenyl diphosphate <=> Diphosphate + Geranyl diphosphate (R01658, EC 2.5.1.1). Catalysed by geranylgeranyl diphosphate synthase, type II: ispA (A20_1265c).
(2) Geranyl diphosphate + Isopentenyl diphosphate => trans,trans-Farnesyl diphosphate. Geranyl diphosphate + Isopentenyl diphosphate <=> Diphosphate + trans,trans-Farnesyl diphosphate (R02003, EC 2.5.1.10). Catalysed by geranylgeranyl diphosphate synthase, type II: ispA.
(3) trans,trans-Farnesyl diphosphate + Isopentenyl diphosphate => Geranylgeranyl diphosphate. trans,trans-Farnesyl diphosphate + Isopentenyl diphosphate <=> Diphosphate + Geranylgeranyl diphosphate (R02061, EC 2.5.1.29). Catalysed by geranylgeranyl diphosphate synthase, type II: ispA.

C5 isoprenoid biosynthesis, mevalonate pathway (module M00095, partly present)
(1) Acetyl-CoA <=> Acetoacetyl-CoA. 2 Acetyl-CoA <=> CoA + Acetoacetyl-CoA (R00238, EC 2.3.1.9). Catalysed by acetyl-CoA C-acetyltransferase: thlA (A20_0168), fadA (A20_0477), thlA (A20_1387).
(2) Acetoacetyl-CoA + Acetyl-CoA => (S)-3-Hydroxy-3-methylglutaryl-CoA. (S)-3-Hydroxy-3-methylglutaryl-CoA + CoA <=> Acetyl-CoA + H2O + Acetoacetyl-CoA (R01978, EC 2.3.3.10). Catalysed by hydroxymethylglutaryl-CoA synthase: A20_0728c.
(3) (S)-3-Hydroxy-3-methylglutaryl-CoA => (R)-Mevalonate. Reaction R02082. No gene is listed for this step.
(4) (R)-Mevalonate => (R)-5-Phosphomevalonate. ATP + (R)-Mevalonate <=> ADP + (R)-5-Phosphomevalonate (R02245, EC 2.7.1.36). Catalysed by mevalonate kinase: mvk (A20_0723).
(5) (R)-5-Phosphomevalonate => (R)-5-Diphosphomevalonate. ATP + (R)-5-Phosphomevalonate <=> ADP + (R)-5-Diphosphomevalonate (R03245, EC 2.7.4.2). Catalysed by phosphomevalonate kinase: mvaK2 (A20_0725).
(6) (R)-5-Diphosphomevalonate => Isopentenyl diphosphate. ATP + (R)-5-Diphosphomevalonate <=> ADP + Orthophosphate + Isopentenyl diphosphate + CO2 (R01121, EC 4.1.1.33). Catalysed by diphosphomevalonate decarboxylase: mvaD (A20_0724).
(7) Isopentenyl diphosphate <=> Dimethylallyl diphosphate (R01123, EC 5.3.3.2). Catalysed by isopentenyl-diphosphate Delta-isomerase: fni (A20_0726).

Further reactions
(S)-3-Hydroxy-3-methylglutaryl-CoA <=> (R)-Mevalonate. (R)-Mevalonate + CoA + 2 NAD+ <=> (S)-3-Hydroxy-3-methylglutaryl-CoA + 2 NADH + 2 H+ (R02081, EC 1.1.1.88). Catalysed by hydroxymethylglutaryl-CoA reductase: mvaS.1 (A20_0727c).
trans,trans-Farnesyl diphosphate => di-trans,poly-cis-Undecaprenyl diphosphate. trans,trans-Farnesyl diphosphate + 8 Isopentenyl diphosphate <=> di-trans,poly-cis-Undecaprenyl diphosphate + 8 Diphosphate (R06447, EC 2.5.1.31). Catalysed by undecaprenyl diphosphate synthase: uppS (A20_1724c).

Compounds on the reference map, across all species
Pyruvate; Acetyl-CoA; D-Glyceraldehyde 3-phosphate; Isopentenyl diphosphate; Dimethylallyl diphosphate; Acetoacetyl-CoA; Geranyl diphosphate; Geranylgeranyl diphosphate; (S)-3-Hydroxy-3-methylglutaryl-CoA; (R)-Mevalonate; trans,trans-Farnesyl diphosphate; (R)-5-Phosphomevalonate; (2E,6E)-Farnesol; (R)-5-Diphosphomevalonate; all-trans-Hexaprenyl diphosphate; cis-1,4-Polyisoprene; 2-trans,6-trans-Farnesal; all-trans-Nonaprenyl diphosphate; all-trans-Octaprenyl diphosphate; all-trans-Heptaprenyl diphosphate; all-trans-Pentaprenyl diphosphate; Protein C-terminal S-farnesyl-L-cysteine; di-trans,poly-cis-Undecaprenyl diphosphate; Protein C-terminal S-farnesyl-L-cysteine methyl ester; Phytyl diphosphate; ditrans,polycis-Polyprenyl diphosphate; Polyprenol; 2-C-Methyl-D-erythritol 4-phosphate; 4-(Cytidine 5'-diphospho)-2-C-methyl-D-erythritol; 2-Phospho-4-(cytidine 5'-diphospho)-2-C-methyl-D-erythritol; 1-Deoxy-D-xylulose 5-phosphate; 2-C-Methyl-D-erythritol 2,4-cyclodiphosphate; 1-Hydroxy-2-methyl-2-butenyl 4-diphosphate; Isoprene; 2-cis,6-trans-Farnesyl diphosphate; all-trans-Decaprenyl diphosphate; trans,octacis-Decaprenyl diphosphate; Farnesylcysteine; 2-cis,6-cis-Farnesyl diphosphate; tritrans,heptacis-Undecaprenyl diphosphate; trans,polycis-Polyprenyl diphosphate; S-Farnesyl protein; trans,trans-Farnesyl phosphate; Isopentenyl phosphate; (R)-Mevalonate 3-phosphate; (R)-Mevalonate 3,5-bisphosphate; trans-Anhydromevalonate 5-phosphate

Modules complete in this genome
C10-C20 isoprenoid biosynthesis, bacteria (M00364)

Related pathways
Glycolysis / Gluconeogenesis; Cysteine and methionine metabolism
